One subsystem of AGORA2 Salmonella enterica subsp enterica serovar Paratyphi A str ZJ98 53, a genome-scale metabolic model of Salmonella enterica subsp enterica serovar Paratyphi A str ZJ98 53, version 2.01: 19 reactions and 20 genes.

1. D-Fructose 1-Phosphate D-Glyceraldehyde-3-Phosphate-Lyase, EC 4.1.2.13
   D-Fructose 1-phosphate <-> Dihydroxyacetone phosphate + D-Glyceraldehyde  (cytosol)
   Genes: ZJSPA_RS19820

2. L-fuculose 1-phosphate aldolase, EC 4.1.2.17
   L-Fuculose 1-phosphate <-> Dihydroxyacetone phosphate + (S)-lactaldehyde  (cytosol)
   Genes: ZJSPA_RS19375

3. Rhamnulose-1-phosphate aldolase, EC 4.1.2.19
   L-Rhamnulose 1-phosphate <-> Dihydroxyacetone phosphate + (S)-lactaldehyde  (cytosol)
   Genes: ZJSPA_RS24060

4. L-fucose isomerase, EC 5.3.1.25
   L-fucose <-> L-fuculose  (cytosol)
   Genes: ZJSPA_RS19385

5. L-fuculokinase, EC 2.7.1.51
   ATP + L-fuculose -> ADP + L-Fuculose 1-phosphate + H+  (cytosol)
   Genes: ZJSPA_RS19390

6. Hexokinase (D-Mannose:ATP), EC 2.7.1.1, 2.7.1.7
   ATP + D-Mannose -> ADP + H+ + D-Mannose 6-phosphate  (cytosol)

7. Mannose-6-Phosphate Isomerase, EC 5.3.1.8
   D-Mannose 6-phosphate <-> D-Fructose 6-phosphate  (cytosol)
   Genes: ZJSPA_RS10375 or ZJSPA_RS13020 or ZJSPA_RS24355 or ZJSPA_RS10295

8. mannitol-1-phosphate 5-dehydrogenase, EC 1.1.1.17
   D-Mannitol 1-phosphate + NAD+ <-> D-Fructose 6-phosphate + H+ + NADH  (cytosol)
   Genes: ZJSPA_RS22575

9. sorbitol-6-phosphate dehydrogenase, EC 1.1.1.140
   NAD+ + D-Sorbitol 6-phosphate <-> D-Fructose 6-phosphate + H+ + NADH  (cytosol)
   Genes: ZJSPA_RS18730

10. Phosphomannomutase, EC 5.4.2.8
   D-Mannose 1-phosphate <-> D-Mannose 6-phosphate  (cytosol)
   Genes: ZJSPA_RS10380 or ZJSPA_RS10300

11. Mannose-1-Phosphate Guanylyltransferase (GDP), EC 2.7.7.22
   GDP + H+ + D-Mannose 1-phosphate -> GDP-alpha-D-mannose(2-) + phosphate  (cytosol)
   Genes: ZJSPA_RS10295 or ZJSPA_RS10375

12. GDP-D-Mannose Dehydratase, EC 4.2.1.47
   GDP-alpha-D-mannose(2-) -> GDP-4-dehydro-6-deoxy-alpha-D-mannose(2-) + H2O  (cytosol)
   Genes: ZJSPA_RS10275

13. GDP-L-Fucose Synthase, EC 1.1.1.271
   GDP-4-dehydro-6-deoxy-alpha-D-mannose(2-) + H+ + NADPH -> GDP-L-fucose(2-) + NADP+  (cytosol)
   Genes: ZJSPA_RS10280

14. Alpha-galactosidase (EC 3.2.1.22)
   H2O + mannotriose (beta-1,4) <-> D-Galactose + Melibiose  (cytosol)
   Genes: ZJSPA_RS25255

15. L-rhamnose isomerase, EC 5.3.1.14
   L-Rhamnose <-> L-Rhamnulose  (cytosol)
   Genes: ZJSPA_RS24065

16. rhamnulokinase, EC 2.7.1.5
   ATP + L-Rhamnulose -> ADP + H+ + L-Rhamnulose 1-phosphate  (cytosol)
   Genes: ZJSPA_RS24070

17. D-Sorbitol Dehydrogenase (D-Fructose Producing), EC 1.1.1.14, 1.1.1.15
   NAD+ + D-glucitol -> D-Fructose + H+ + NADH  (cytosol)

18. Hexokinase (D-Fructose:ATP), EC 2.7.1.1, 2.7.1.4
   ATP + D-Fructose -> ADP + D-Fructose 6-phosphate + H+  (cytosol)
   Genes: ZJSPA_RS24340

19. xylose isomerase, EC 5.3.1.5
   D-glucose <-> D-Fructose  (cytosol)
   Genes: ZJSPA_RS0106340

Genes: ZJSPA_RS19820, ZJSPA_RS19385, ZJSPA_RS19390, ZJSPA_RS19375, ZJSPA_RS10280, ZJSPA_RS10275, ZJSPA_RS24340, ZJSPA_RS22575, ZJSPA_RS10295, ZJSPA_RS10375, ZJSPA_RS13020, ZJSPA_RS24355, ZJSPA_RS25255, ZJSPA_RS10380, ZJSPA_RS10300, ZJSPA_RS24065, ZJSPA_RS24070, ZJSPA_RS24060, ZJSPA_RS18730, ZJSPA_RS0106340

Subsystem: Fructose and mannose metabolism